Pathway: Folate biosynthesis - Mannheimia haemolytica 89010807N lktA-
KEGG pathway mhay00790
Organism: Mannheimia haemolytica 89010807N lktA- (Prokaryotes > Bacteria > other Gammaproteobacteria > Mannheimia)
The steps and any description are KEGG's general ones. This genome's genes are matched to them by orthology.
Class: Metabolism > Metabolism of cofactors and vitamins

Tetrahydrofolate biosynthesis, GTP => THF (module M00126, complete in this genome)
1) GTP => Formamidopyrimidine nucleoside triphosphate. GTP + H2O <=> Formamidopyrimidine nucleoside triphosphate (R00428, EC 3.5.4.16). Catalysed by GTP cyclohydrolase IA: folE (VK67_04310).
2) Formamidopyrimidine nucleoside triphosphate => 2,5-Diaminopyrimidine nucleoside triphosphate. Formamidopyrimidine nucleoside triphosphate + H2O <=> 2,5-Diaminopyrimidine nucleoside triphosphate + Formate (R05046, EC 3.5.4.16). Catalysed by GTP cyclohydrolase IA: folE.
3) 2,5-Diaminopyrimidine nucleoside triphosphate <=> 2,5-Diamino-6-(5'-triphosphoryl-3',4'-trihydroxy-2'-oxopentyl)-amino-4-oxopyrimidine (R05048, EC 3.5.4.16). Catalysed by GTP cyclohydrolase IA: folE.
4) 2,5-Diamino-6-(5'-triphosphoryl-3',4'-trihydroxy-2'-oxopentyl)-amino-4-oxopyrimidine => 7,8-Dihydroneopterin 3'-triphosphate. 7,8-Dihydroneopterin 3'-triphosphate + H2O <=> 2,5-Diamino-6-(5'-triphosphoryl-3',4'-trihydroxy-2'-oxopentyl)-amino-4-oxopyrimidine (R04639, EC 3.5.4.16). Catalysed by GTP cyclohydrolase IA: folE.
5) 7,8-Dihydroneopterin 3'-triphosphate => Dihydroneopterin phosphate. 7,8-Dihydroneopterin 3'-triphosphate + H2O <=> Dihydroneopterin phosphate + Diphosphate (R04638, EC 3.6.1.67). Catalysed by dihydroneopterin triphosphate diphosphatase: VK67_10970.
6) Dihydroneopterin phosphate => 7,8-Dihydroneopterin. Reaction R04621. No gene is listed for this step.
7) 7,8-Dihydroneopterin => 6-(Hydroxymethyl)-7,8-dihydropterin. 7,8-Dihydroneopterin <=> Glycolaldehyde + 6-(Hydroxymethyl)-7,8-dihydropterin (R03504, EC 4.1.2.25). Catalysed by 7,8-dihydroneopterin aldolase/epimerase/oxygenase: VK67_04355.
8) 6-(Hydroxymethyl)-7,8-dihydropterin => 6-Hydroxymethyl-7,8-dihydropterin diphosphate. ATP + 6-(Hydroxymethyl)-7,8-dihydropterin <=> AMP + 6-Hydroxymethyl-7,8-dihydropterin diphosphate (R03503, EC 2.7.6.3). Catalysed by 2-amino-4-hydroxy-6-hydroxymethyldihydropteridine diphosphokinase: VK67_03570.
9) From the product of step 7: 6-(Hydroxymethyl)-7,8-dihydropterin => Dihydropteroate. 6-(Hydroxymethyl)-7,8-dihydropterin + 4-Aminobenzoate <=> Dihydropteroate + H2O (R03066, EC 2.5.1.15). Catalysed by dihydropteroate synthase: folP (VK67_01710).
10) From the product of step 8: 6-Hydroxymethyl-7,8-dihydropterin diphosphate => Dihydropteroate. 6-Hydroxymethyl-7,8-dihydropterin diphosphate + 4-Aminobenzoate <=> Diphosphate + Dihydropteroate (R03067, EC 2.5.1.15). Catalysed by dihydropteroate synthase: folP.
11) Dihydropteroate => Dihydrofolate. ATP + Dihydropteroate + L-Glutamate <=> ADP + Orthophosphate + Dihydrofolate (R02237, EC 6.3.2.12, 6.3.2.17). Catalysed by dihydrofolate synthase / folylpolyglutamate synthase: VK67_06930.
12) Dihydrofolate <=> Tetrahydrofolate. Tetrahydrofolate + NAD+ <=> Dihydrofolate + NADH + H+ (R00936, EC 1.5.1.3). Catalysed by dihydrofolate reductase: VK67_08845. Alternatively: Tetrahydrofolate + NADP+ <=> Dihydrofolate + NADPH + H+ (R00939, EC 1.5.1.3). Catalysed by dihydrofolate reductase: VK67_08845.

PreQ1 biosynthesis, GTP => 7-Aminomethyl-7-deazaguanine (module M00988, complete in this genome)
1) GTP => Formamidopyrimidine nucleoside triphosphate. Reaction R00428 (folE), as in step 1 of module M00126.
2) Formamidopyrimidine nucleoside triphosphate => 2,5-Diaminopyrimidine nucleoside triphosphate. Reaction R05046 (folE), as in step 2 of module M00126.
3) 2,5-Diaminopyrimidine nucleoside triphosphate => 2,5-Diamino-6-(5'-triphosphoryl-3',4'-trihydroxy-2'-oxopentyl)-amino-4-oxopyrimidine. Reaction R05048 (folE), as in step 3 of module M00126.
4) 2,5-Diamino-6-(5'-triphosphoryl-3',4'-trihydroxy-2'-oxopentyl)-amino-4-oxopyrimidine => 7,8-Dihydroneopterin 3'-triphosphate. Reaction R04639 (folE), as in step 4 of module M00126.
5) 7,8-Dihydroneopterin 3'-triphosphate => 6-Carboxy-5,6,7,8-tetrahydropterin. 7,8-Dihydroneopterin 3'-triphosphate + H2O <=> 6-Carboxy-5,6,7,8-tetrahydropterin + Acetaldehyde + Triphosphate (R09959, EC 4.1.2.50). Catalysed by 6-pyruvoyltetrahydropterin/6-carboxytetrahydropterin synthase: VK67_03950.
6) 6-Carboxy-5,6,7,8-tetrahydropterin => 7-Carboxy-7-carbaguanine. 6-Carboxy-5,6,7,8-tetrahydropterin <=> 7-Carboxy-7-carbaguanine + Ammonia (R10002, EC 4.3.99.3). Catalysed by 7-carboxy-7-deazaguanine synthase: VK67_03955.
7) 7-Carboxy-7-carbaguanine => 7-Cyano-7-carbaguanine. 2 ATP + Ammonia + 7-Carboxy-7-carbaguanine <=> 2 AMP + 2 Diphosphate + 7-Cyano-7-carbaguanine (R09978, EC 6.3.4.20). Catalysed by 7-cyano-7-deazaguanine synthase: VK67_03945.
8) 7-Cyano-7-carbaguanine => 7-Aminomethyl-7-carbaguanine. 7-Aminomethyl-7-carbaguanine + 2 NADP+ <=> 7-Cyano-7-carbaguanine + 2 NADPH + 2 H+ (R07605, EC 1.7.1.13). Catalysed by 7-cyano-7-deazaguanine reductase: queF (VK67_09355).

Molybdenum cofactor biosynthesis, GTP => molybdenum cofactor (module M00880, complete in this genome)
1) GTP => (8S)-3',8-Cyclo-7,8-dihydroguanosine 5'-triphosphate. GTP + S-Adenosyl-L-methionine + Reduced acceptor <=> (8S)-3',8-Cyclo-7,8-dihydroguanosine 5'-triphosphate + 5'-Deoxyadenosine + L-Methionine + Acceptor (R09394, EC 4.1.99.22). Catalysed by GTP 3',8-cyclase: moaA (VK67_06965).
2) (8S)-3',8-Cyclo-7,8-dihydroguanosine 5'-triphosphate => Precursor Z. (8S)-3',8-Cyclo-7,8-dihydroguanosine 5'-triphosphate + H2O <=> Precursor Z + Diphosphate (R11372, EC 4.6.1.17). Catalysed by cyclic pyranopterin monophosphate synthase: moaC (VK67_06960).
3) Precursor Z => Molybdopterin. Precursor Z + 2 Thiocarboxy-[sulfur-carrier protein] <=> Molybdopterin + 2 Sulfur-carrier protein (R09395, EC 2.8.1.12). Catalysed by molybdopterin synthase catalytic subunit: moaE (VK67_06950).
4) Molybdopterin => Adenylated molybdopterin. ATP + Molybdopterin <=> Diphosphate + Adenylated molybdopterin (R09726, EC 2.7.7.75). Catalysed by molybdopterin adenylyltransferase: mogA (VK67_13135).
5) Adenylated molybdopterin => Molybdoenzyme molybdenum cofactor. Adenylated molybdopterin + Molybdate <=> Molybdoenzyme molybdenum cofactor + AMP + H2O (R09735, EC 2.10.1.1). Catalysed by molybdopterin molybdotransferase: VK67_04880.

Further reactions
- GTP => 2,5-Diamino-6-(5-phospho-D-ribosylamino)pyrimidin-4(3H)-one. GTP + 4 H2O <=> Formate + 2,5-Diamino-6-(5-phospho-D-ribosylamino)pyrimidin-4(3H)-one + 2 Orthophosphate (R00425, EC 3.5.4.25). Catalysed by 3,4-dihydroxy 2-butanone 4-phosphate synthase / GTP cyclohydrolase II: VK67_09620.
- 7,8-Dihydroneopterin 3'-triphosphate => 6-Pyruvoyltetrahydropterin. 7,8-Dihydroneopterin 3'-triphosphate <=> 6-Pyruvoyltetrahydropterin + Triphosphate (R04286, EC 4.2.3.12). Catalysed by 6-pyruvoyltetrahydropterin/6-carboxytetrahydropterin synthase: VK67_03950.
- 7,8-Dihydroneopterin => 7,8-Dihydroxanthopterin. 7,8-Dihydroneopterin + Oxygen <=> 7,8-Dihydroxanthopterin + Formate + Glycolaldehyde (R11037, EC 1.13.11.81). Catalysed by 7,8-dihydroneopterin aldolase/epimerase/oxygenase: VK67_04355.
- 7,8-Dihydroneopterin <=> 7,8-Dihydromonapterin (R11073, EC 5.1.99.8). Catalysed by 7,8-dihydroneopterin aldolase/epimerase/oxygenase: VK67_04355.
- Dihydrofolate <=> Folate. Dihydrofolate + NAD+ <=> Folate + NADH + H+ (R02235, EC 1.5.1.3). Catalysed by dihydrofolate reductase: VK67_08845.
- Folate => Tetrahydrofolate. Tetrahydrofolate + 2 NAD+ <=> Folate + 2 NADH + 2 H+ (R00937, EC 1.5.1.3). Catalysed by dihydrofolate reductase: VK67_08845.
- Tetrahydrofolate <=> THF-L-glutamate. ATP + Tetrahydrofolate + L-Glutamate <=> ADP + Orthophosphate + THF-L-glutamate (R00942, EC 6.3.2.17). Catalysed by dihydrofolate synthase / folylpolyglutamate synthase: VK67_06930.
- Folate => Tetrahydrofolate. Tetrahydrofolate + 2 NADP+ <=> Folate + 2 NADPH + 2 H+ (R00940, EC 1.5.1.3). Catalysed by dihydrofolate reductase: VK67_08845.
- Dihydrofolate <=> Folate. Dihydrofolate + NADP+ <=> Folate + NADPH + H+ (R02236, EC 1.5.1.3). Catalysed by dihydrofolate reductase: VK67_08845.
- 7,8-Dihydrobiopterin => Tetrahydrobiopterin. Tetrahydrobiopterin + NADP+ <=> 7,8-Dihydrobiopterin + NADPH + H+ (R11765, EC 1.5.1.3). Catalysed by dihydrofolate reductase: VK67_08845.
- Molybdoenzyme molybdenum cofactor => Guanylyl molybdenum cofactor. Molybdoenzyme molybdenum cofactor + GTP <=> Guanylyl molybdenum cofactor + Diphosphate (R11581, EC 2.7.7.77). Catalysed by molybdopterin-guanine dinucleotide biosynthesis protein: VK67_09275, VK67_11885.
- Chorismate => 4-Amino-4-deoxychorismate. Chorismate + L-Glutamine <=> 4-Amino-4-deoxychorismate + L-Glutamate (R01716, EC 2.6.1.85). Catalysed by para-aminobenzoate synthetase component II: VK67_03100; para-aminobenzoate synthetase component I: VK67_03090.
- 4-Amino-4-deoxychorismate => 4-Aminobenzoate. 4-Amino-4-deoxychorismate <=> 4-Aminobenzoate + Pyruvate (R05553, EC 4.1.3.38). Catalysed by 4-amino-4-deoxychorismate lyase: VK67_03085.
- THF-polyglutamate <=> THF-polyglutamate. ATP + THF-polyglutamate(n) + L-Glutamate <=> ADP + Orthophosphate + THF-polyglutamate(n+1) (R04241, EC 6.3.2.17). Catalysed by dihydrofolate synthase / folylpolyglutamate synthase: VK67_06930.

Modules complete in this genome
- Tetrahydrofolate biosynthesis, GTP => THF (M00126)
- Molybdenum cofactor biosynthesis, GTP => molybdenum cofactor (M00880)
- PreQ1 biosynthesis, GTP => 7-Aminomethyl-7-deazaguanine (M00988)
